De Novo Triacylglycerol Biosynthesis TG(20:2(11Z,14Z)/22:4(7Z,10Z,13Z,16Z)/18:4(6Z,9Z,12Z,15Z)) (SMP0034785, PW035687)

Organism: Homo sapiens
Category: Metabolite Pathway / Metabolic

Summary:
A triglyceride (TG, triacylglycerol, TAG, or triacylglyceride) is an ester derived from glycerol and three fatty acids. Triglycerides are the main constituents of body fat in humans and other animals, as well as vegetable fat. They are also present in the blood to enable the bidirectional transference of adipose fat and blood glucose from the liver, and are a major component of human skin oils. (Wikipedia) De novo biosynthesis of triglycerides is also known as the phosphatidic acid pathway, and it is mainly associated with the liver and adipose tissue. All membrane-localized enzymes are coloured dark green in the image. First, dihydroxyacetone phosphate (or glycerone phosphate) from glycolysis is used by the cytosolic enzyme glycerol-3-phosphate dehydrogenase [NAD(+)] to synthesize sn-glycerol 3-phosphate. Second, the mitochondrial outer membrane enzyme glycerol-3-phosphate acyltransferase esterifies an acyl-group to the sn-1 position of sn-glycerol 3-phosphate to form 1-acyl-sn-glycerol 3-phosphate (lysophosphatidic acid or LPA). The next three steps are localized to the endoplasmic reticulum membrane. The enzyme 1-acyl-sn-glycerol-3-phosphate acyltransferase converts LPA into phosphatidic acid (1,2-diacyl-sn-glycerol 3-phosphate) by esterifying an acyl-group to the sn-2 position of the glycerol backbone. Next, magnesium-dependent phosphatidate phosphatase catalyzes the conversion of phosphatidic acid into diacylglycerol. Last, the enzyme diacylglycerol O-acyltransferase synthesizes triacylglycerol from diacylglycerol and a fatty acyl-CoA.

Proteins:
Glycerol-3-phosphate acyltransferase 1, mitochondrial (GPAM, Q9HCL2); Glycerol-3-phosphate dehydrogenase [NAD(+)], cytoplasmic (GPD1, P21695); 1-acyl-sn-glycerol-3-phosphate acyltransferase alpha (AGPAT1, Q99943); Diacylglycerol O-acyltransferase 1 (DGAT1, O75907); Phosphatidate phosphatase LPIN1 (LPIN1, Q14693)

Metabolites:
Adrenoyl-CoA; Coenzyme A; DG(20:2(11Z,14Z)/22:4(7Z,10Z,13Z,16Z)/0:0); Dihydroxyacetone phosphate; Eicosadienoyl-CoA; Glycerol 3-phosphate; Hydrogen Ion; LPA(20:2(11Z,14Z)/0:0); NAD; NADH; PA(20:2(11Z,14Z)/22:4(7Z,10Z,13Z,16Z)); Phosphate; Stearidonoyl-CoA; TG(20:2(11Z,14Z)/22:4(7Z,10Z,13Z,16Z)/18:4(6Z,9Z,12Z,15Z)); Water

Reactions and transport:
1. NADH + Dihydroxyacetone phosphate + Hydrogen Ion => NAD + Glycerol 3-phosphate; enzyme: Glycerol-3-phosphate dehydrogenase [NAD(+)], cytoplasmic (GPD1)
2. Eicosadienoyl-CoA + Glycerol 3-phosphate => Coenzyme A + LPA(20:2(11Z,14Z)/0:0); enzyme: Glycerol-3-phosphate acyltransferase 1, mitochondrial (GPAM)
3. Adrenoyl-CoA + LPA(20:2(11Z,14Z)/0:0) => Coenzyme A + PA(20:2(11Z,14Z)/22:4(7Z,10Z,13Z,16Z)); enzyme: 1-acyl-sn-glycerol-3-phosphate acyltransferase alpha (AGPAT1)
4. Water + PA(20:2(11Z,14Z)/22:4(7Z,10Z,13Z,16Z)) => DG(20:2(11Z,14Z)/22:4(7Z,10Z,13Z,16Z)/0:0) + Phosphate; enzyme: Phosphatidate phosphatase LPIN1 (LPIN1)
5. DG(20:2(11Z,14Z)/22:4(7Z,10Z,13Z,16Z)/0:0) + Stearidonoyl-CoA => Coenzyme A + TG(20:2(11Z,14Z)/22:4(7Z,10Z,13Z,16Z)/18:4(6Z,9Z,12Z,15Z)); enzyme: Diacylglycerol O-acyltransferase 1 (DGAT1)

Linked pathways:
Glycolysis via Dihydroxyacetone phosphate

References:
PMID 18238778, PMID 21873652, PMID 16214399, PMID 8944226, PMID 24549054, PMID 7772607, PMID 14702039, PMID 17974005